Exchange and demand reactions in Lactobacillus delbrueckii subsp. lactis CRL581
Subsystem of Lactobacillus delbrueckii subsp. lactis CRL581 (Tjmoutinho/Lactobacillus), a genome-scale metabolic model of Lactobacillus delbrueckii subsp. lactis CRL581. It holds 95 reactions.

Boundary reactions, extracellular, both ways: L-methionine R-oxide; Pb; Glycine; H+; L-alanylglycine; ala-L-Thr-L; ala-L-glu-L; Salicin; Cd2+; GLUM; D-Fructose; H2O; Cu2+; D-Mannitol; Cys-Gly; NH3; L-Arginine; Ornithine; Maltose; Glycerol; Gly-Met; Phosphate; L-Methionine; Choline sulfate; Zn2+; Choline; ala-L-asp-L; Sucrose; Dulcose; Gly-Phe; D-Serine; L-Serine; D-Methionine; N-Acetyl-D-glucosamine; Butyro-betaine; Gly-Cys; Ursin; LACT; XAN; Gly-Gln; Riboflavin; Sorbitol; D-Alanine; Mg; D-Mannose; BET; Gly-Tyr; fe3; Na+; Co2+; ARSENOBETAINE; L-Methionine S-oxide; Hg2+; Ala-Leu; gly-asp-L; D-Glucose; TRHL; HYXN; crotonobetaine; gly-pro-L; Gly-Leu; BIOT; O2; gly-glu-L; Ala-Gln; Uracil; L-Glutamine; met-L-ala-L; gly-asn-L; K+; Ala-His; Thiamin; CELB; CO2; L-Lysine; meso-2,6-Diaminopimelate; GTP; CoA; NADP; ocdca; L-Tryptophan; Folate; Cl-; Menaquinone 7; Spermidine; Mn2+; L-Valine; L-Isoleucine; Sulfate; TTP; Putrescine; dGTP; Heme; Ca2+.
Boundary reactions, cytosol, both ways: Biomass.